One subsystem of NparisiiERTm1 (maureencarey/paradigm), a genome-scale metabolic model of an organism or community that the file does not name: 100 reactions and 12 genes.
The model file names no subsystems; reactions are grouped by the subsystem or pathway that their identifiers have in BiGG, VMH, KEGG or MetaCyc, so a group may be only a fragment of its pathway.

reaction | equation | compartment | EC | gene rule | PMID
L-carnitine transport via ABC system | ATP [cytosol] + L-Carnitine [extracellular space] + H2O [cytosol] → ADP [cytosol] + L-Carnitine [cytosol] + H+ [cytosol] + Phosphate [cytosol] | several | - | NEPG_02576-t26_1-p1 | -
Crotonobetaine transport in via ABC system | ATP [cytosol] + Crotonobetaine [extracellular space] + H2O [cytosol] → ADP [cytosol] + Crotonobetaine [cytosol] + H+ [cytosol] + Phosphate [cytosol] | several | - | NEPG_02576-t26_1-p1 | -
Proline betaine transport in via ABC system | ATP [cytosol] + H2O [cytosol] + Proline betaine [extracellular space] → ADP [cytosol] + H+ [cytosol] + Phosphate [cytosol] + Proline betaine [cytosol] | several | 3.6.3.32 | NEPG_02576-t26_1-p1 | -
Phosphate transport via ABC system | ATP [cytosol] + H2O [cytosol] + Phosphate [extracellular space] → ADP [cytosol] + H+ [cytosol] + 2 Phosphate [cytosol] | several | 3.6.3.27 | NEPG_01932-t26_1-p1 | -
Spermidine transport via ABC system | ATP [cytosol] + H2O [cytosol] + Spermidine [extracellular space] → ADP [cytosol] + H+ [cytosol] + Phosphate [cytosol] + Spermidine [cytosol] | several | 3.6.3.31 | NEPG_02138-t26_1-p1 | -
Iron (III) transport via ABC system | ATP [cytosol] + Iron (Fe3+) [extracellular space] + H2O [cytosol] → ADP [cytosol] + Iron (Fe3+) [cytosol] + H+ [cytosol] + Phosphate [cytosol] | several | 3.6.3.30 | NEPG_02138-t26_1-p1 | -
Putrescine transport via ABC system | ATP [cytosol] + H2O [cytosol] + Putrescine [extracellular space] → ADP [cytosol] + H+ [cytosol] + Phosphate [cytosol] + Putrescine [cytosol] | several | 3.6.3.31 | NEPG_02138-t26_1-p1 | -
Na+/K+ Exchanging ATPase | ATP [cytosol] + H2O [cytosol] + Potassium [extracellular space] + Sodium [cytosol] → ADP [cytosol] + H+ [cytosol] + Potassium [cytosol] + Sodium [extracellular space] + Phosphate [cytosol] | several | 3.6.3.9 | NEPG_01982-t26_1-p1 | -
Inositol transport in via ABC transport | ATP [cytosol] + H2O [cytosol] + Myo-Inositol [extracellular space] → ADP [cytosol] + H+ [cytosol] + Myo-Inositol [cytosol] + Phosphate [cytosol] | several | - | NEPG_02025-t26_1-p1 | -
Arsenobetaine transport in via ABC system | ARSENOBETAINE C5H11AsO2 [extracellular space] + ATP [cytosol] + H2O [cytosol] → ADP [cytosol] + ARSENOBETAINE C5H11AsO2 [cytosol] + H+ [cytosol] + Phosphate [cytosol] | several | - | NEPG_02576-t26_1-p1 | -
Calcium efflux  via ABC system | ATP [cytosol] + Calcium [cytosol] + H2O [cytosol] → ADP [cytosol] + Calcium [extracellular space] + H+ [cytosol] + Phosphate [cytosol] | several | 3.6.3.8 | NEPG_01982-t26_1-p1 | -
Gamma butyrobetaine transport in via ABC system | ATP [cytosol] + Gamma-butyrobetaine [extracellular space] + H2O [cytosol] → ADP [cytosol] + Gamma-butyrobetaine [cytosol] + H+ [cytosol] + Phosphate [cytosol] | several | - | NEPG_02576-t26_1-p1 | -
Choline transport via ABC system | ATP [cytosol] + Choline [extracellular space] + H2O [cytosol] → ADP [cytosol] + Choline [cytosol] + H+ [cytosol] + Phosphate [cytosol] | several | - | NEPG_02576-t26_1-p1 | -
Zinc transport via ABC system | ATP [cytosol] + H2O [cytosol] + Zinc [extracellular space] → ADP [cytosol] + H+ [cytosol] + Phosphate [cytosol] + Zinc [cytosol] | several | 3.6.3.5 | NEPG_02025-t26_1-p1 or NEPG_02576-t26_1-p1 | -
Iron  III  dicitrate transport via ABC system | ATP [cytosol] + 2 Citrate [extracellular space] + Iron (Fe3+) [extracellular space] + H2O [cytosol] → ADP [cytosol] + 2 Citrate [cytosol] + Iron (Fe3+) [cytosol] + H+ [cytosol] + Phosphate [cytosol] | several | - | NEPG_02025-t26_1-p1 | -
Ecotine transport in via ABC system | ATP [cytosol] + Ectoine [extracellular space] + H2O [cytosol] → ADP [cytosol] + Ectoine [cytosol] + H+ [cytosol] + Phosphate [cytosol] | several | - | NEPG_02576-t26_1-p1 | -
Iron (II) transport via ABC system | ATP [cytosol] + Fe2+ [extracellular space] + H2O [cytosol] → ADP [cytosol] + Fe2+ [cytosol] + H+ [cytosol] + Phosphate [cytosol] | several | - | NEPG_00203-t26_1-p1 | -
Glycine betaine transport via ABC system | ATP [cytosol] + Glycine betaine [extracellular space] + H2O [cytosol] → ADP [cytosol] + Glycine betaine [cytosol] + H+ [cytosol] + Phosphate [cytosol] | several | - | NEPG_02576-t26_1-p1 | -
Magnesium transport via ABC system | ATP [cytosol] + H2O [cytosol] + Magnesium [extracellular space] → ADP [cytosol] + H+ [cytosol] + Magnesium [cytosol] + Phosphate [cytosol] | several | 3.6.3.2 | NEPG_01335-t26_1-p1 | -
Manganese transport via ABC system | ATP [cytosol] + H2O [cytosol] + Manganese [extracellular space] → ADP [cytosol] + H+ [cytosol] + Manganese [cytosol] + Phosphate [cytosol] | several | 3.6.3.35 | NEPG_02025-t26_1-p1 or NEPG_02576-t26_1-p1 | -
H+-exporting ATPase | ATP [cytosol] + H2O [cytosol] + H+ [cytosol] → ADP [cytosol] + 2 H+ [extracellular space] + Phosphate [cytosol] | several | 3.6.3.6 | NEPG_01744-t26_1-p1 | -
Cadmium transport out via ABC system | ATP [cytosol] + Cadmium [cytosol] + H2O [cytosol] → ADP [cytosol] + Cadmium [extracellular space] + H+ [cytosol] + Phosphate [cytosol] | several | 3.6.3.3, 3.6.3.46 | NEPG_00976-t26_1-p1 | -
Choline sulfate transport in via ABC system | ATP [cytosol] + Choline sulfate [extracellular space] + H2O [cytosol] → ADP [cytosol] + Choline sulfate [cytosol] + H+ [cytosol] + Phosphate [cytosol] | several | - | NEPG_02576-t26_1-p1 | -
Sn-Glycerol 3-phosphate transport via ABC system | ATP [cytosol] + Glycerol 3-phosphate [extracellular space] + H2O [cytosol] → ADP [cytosol] + Glycerol 3-phosphate [cytosol] + H+ [cytosol] + Phosphate [cytosol] | several | 3.6.3.20 | - | -
Pyrophosphate energized proton pump | H2O [cytosol] + Diphosphate [cytosol] → H+ [extracellular space] + 2 Phosphate [cytosol] | several | 3.6.1.1 | - | -
Nickel transport via ABC system | ATP [cytosol] + H2O [cytosol] + Nickel [extracellular space] → ADP [cytosol] + H+ [cytosol] + Nickel [cytosol] + Phosphate [cytosol] | several | 3.6.3.24 | - | -
Potassium ABC transporter | ATP [cytosol] + H2O [cytosol] + Potassium [extracellular space] → ADP [cytosol] + H+ [cytosol] + Potassium [cytosol] + Phosphate [cytosol] | several | 3.6.3.10, 3.6.3.12 | - | -
L-glutamine transport via ABC system | ATP [cytosol] + L-Glutamine [extracellular space] + H2O [cytosol] → ADP [cytosol] + L-Glutamine [cytosol] + H+ [cytosol] + Phosphate [cytosol] | several | 3.6.3.21 | - | -
L-histidine transport via ABC system | ATP [cytosol] + H2O [cytosol] + L-Histidine [extracellular space] → ADP [cytosol] + H+ [cytosol] + L-Histidine [cytosol] + Phosphate [cytosol] | several | 3.6.3.21 | - | -
Manganese transport in via proton symport | H+ [extracellular space] + Manganese [extracellular space] → H+ [cytosol] + Manganese [cytosol] | several | - | - | -
ATP synthase three protons for one ATP | ADP [cytosol] + 3 H+ [extracellular space] + Phosphate [cytosol] → ATP [cytosol] + H2O [cytosol] + 2 H+ [cytosol] | several | - | - | -
Sulfate transport via ABC system | ATP [cytosol] + H2O [cytosol] + Sulfate [extracellular space] → ADP [cytosol] + H+ [cytosol] + Phosphate [cytosol] + Sulfate [cytosol] | several | 3.6.3.25 | - | -
L-valine transport via ABC system | ATP [cytosol] + H2O [cytosol] + L-Valine [extracellular space] → ADP [cytosol] + H+ [cytosol] + Phosphate [cytosol] + L-Valine [cytosol] | several | - | - | -
Molybdate transport via ABC system | ATP [cytosol] + H2O [cytosol] + Molybdate [extracellular space] → ADP [cytosol] + H+ [cytosol] + Molybdate [cytosol] + Phosphate [cytosol] | several | 3.6.3.29 | - | -
L-leucine transport via ABC system | ATP [cytosol] + H2O [cytosol] + L-Leucine [extracellular space] → ADP [cytosol] + H+ [cytosol] + L-Leucine [cytosol] + Phosphate [cytosol] | several | - | - | -
L glutamate transport via proton symport  reversible | L-Glutamate [extracellular space] + H+ [extracellular space] → L-Glutamate [cytosol] + H+ [cytosol] | several | - | - | -
L-isoleucine transport via ABC system | ATP [cytosol] + H2O [cytosol] + L-Isoleucine [extracellular space] → ADP [cytosol] + H+ [cytosol] + L-Isoleucine [cytosol] + Phosphate [cytosol] | several | - | - | -
L aspartate reversible transport via proton symport | L-Aspartate [extracellular space] + H+ [extracellular space] → L-Aspartate [cytosol] + H+ [cytosol] | several | - | - | -
Thiosulfate transport via ABC system | ATP [cytosol] + H2O [cytosol] + Thiosulfate [extracellular space] → ADP [cytosol] + H+ [cytosol] + Phosphate [cytosol] + Thiosulfate [cytosol] | several | 3.6.3.25 | - | -
Sn-Glycerol 2-phosphate transport via ABC system (periplasm) | ATP [cytosol] + Glycerol 2-phosphate [extracellular space] + H2O [cytosol] → ADP [cytosol] + Glycerol 2-phosphate [cytosol] + H+ [cytosol] + Phosphate [cytosol] | several | - | NEPG_02025-t26_1-p1 | -
Core oligosaccharide lipid A transport via ABC system (periplasm) | ATP [cytosol] + Core oligosaccharide lipid A [cytosol] + H2O [cytosol] → ADP [cytosol] + Core oligosaccharide lipid A [extracellular space] + H+ [cytosol] + Phosphate [cytosol] | several | - | NEPG_00312-t26_1-p1 | -
Urea transport via ABC system (periplasm) | ATP [cytosol] + H2O [cytosol] + Urea [extracellular space] → ADP [cytosol] + H+ [cytosol] + Phosphate [cytosol] + Urea [cytosol] | several | - | NEPG_02576-t26_1-p1 | -
Fatty-acid-CoA ligase (dodecanoate transport via vectoral Co-A coupling) | ATP [cytosol] + CoA [cytosol] + Dodecanoate (n-C12:0) [extracellular space] + H+ [extracellular space] → AMP [cytosol] + Dodecanoyl-CoA (n-C12:0CoA) [cytosol] + H+ [cytosol] + Diphosphate [cytosol] | several | - | NEPG_02049-t26_1-p1 | -
Phosphatidate transport via ABC system (n-C14:1, periplasm) | ATP [cytosol] + H2O [cytosol] + 1,2-ditetradec-7-enoyl-sn-glycerol 3-phosphate [cytosol] → ADP [cytosol] + H+ [cytosol] + 1,2-ditetradec-7-enoyl-sn-glycerol 3-phosphate [extracellular space] + Phosphate [cytosol] | several | - | NEPG_00312-t26_1-p1 | -
Fatty-acid-CoA ligase (octanoate transport via vectoral Co-A coupling) | ATP [cytosol] + CoA [cytosol] + H+ [extracellular space] + Octanoate (n-C8:0) [extracellular space] → AMP [cytosol] + H+ [cytosol] + Octanoyl-CoA (n-C8:0CoA) [cytosol] + Diphosphate [cytosol] | several | - | NEPG_02049-t26_1-p1 | -
Phosphatidate transport via ABC system (n-C14:0, periplasm) | ATP [cytosol] + H2O [cytosol] + 1,2-ditetradecanoyl-sn-glycerol 3-phosphate [cytosol] → ADP [cytosol] + H+ [cytosol] + 1,2-ditetradecanoyl-sn-glycerol 3-phosphate [extracellular space] + Phosphate [cytosol] | several | - | NEPG_00312-t26_1-p1 | -
Sn-glycerol-3-phosphocholine transport via ABC system (periplasm) | ATP [cytosol] + Sn-Glycero-3-phosphocholine [extracellular space] + H2O [cytosol] → ADP [cytosol] + Sn-Glycero-3-phosphocholine [cytosol] + H+ [cytosol] + Phosphate [cytosol] | several | - | NEPG_02025-t26_1-p1 | -
Phosphatidate transport via ABC system (n-C16:0, periplasm) | ATP [cytosol] + H2O [cytosol] + 1,2-dihexadecanoyl-sn-glycerol 3-phosphate [cytosol] → ADP [cytosol] + H+ [cytosol] + 1,2-dihexadecanoyl-sn-glycerol 3-phosphate [extracellular space] + Phosphate [cytosol] | several | - | NEPG_00312-t26_1-p1 | -
Sn-glycerol-3-phosphoglycerol transport via ABC system (periplasm) | ATP [cytosol] + Glycerophosphoglycerol [extracellular space] + H2O [cytosol] → ADP [cytosol] + Glycerophosphoglycerol [cytosol] + H+ [cytosol] + Phosphate [cytosol] | several | - | NEPG_02025-t26_1-p1 | -
Glucosylglycerol ABC transporter (periplasm) | ATP [cytosol] + 2-(beta-D-Glucosyl)-sn-glycerol [extracellular space] + H2O [cytosol] → ADP [cytosol] + 2-(beta-D-Glucosyl)-sn-glycerol [cytosol] + H+ [cytosol] + Phosphate [cytosol] | several | - | NEPG_02025-t26_1-p1 | -
Phosphatidylethanolamine transport via ABC system (n-C14:0, periplasm) | ATP [cytosol] + H2O [cytosol] + Phosphatidylethanolamine (ditetradecanoyl, n-C14:0) [cytosol] → ADP [cytosol] + H+ [cytosol] + Phosphatidylethanolamine (ditetradecanoyl, n-C14:0) [extracellular space] + Phosphate [cytosol] | several | - | NEPG_00312-t26_1-p1 | -
Phosphatidylethanolamine transport via ABC system (n-C16:0, periplasm) | ATP [cytosol] + H2O [cytosol] + Phosphatidylethanolamine (dihexadecanoyl, n-C16:0) [cytosol] → ADP [cytosol] + H+ [cytosol] + Phosphatidylethanolamine (dihexadecanoyl, n-C16:0) [extracellular space] + Phosphate [cytosol] | several | - | NEPG_00312-t26_1-p1 | -
Phosphatidylethanolamine transport via ABC system (n-C16:1, periplasm) | ATP [cytosol] + H2O [cytosol] + Phosphatidylethanolamine (dihexadec-9enoyl, n-C16:1) [cytosol] → ADP [cytosol] + H+ [cytosol] + Phosphatidylethanolamine (dihexadec-9enoyl, n-C16:1) [extracellular space] + Phosphate [cytosol] | several | - | NEPG_00312-t26_1-p1 | -
Phosphatidylglycerol transport via ABC system (n-C16:0, periplasm) | ATP [cytosol] + H2O [cytosol] + Phosphatidylglycerol (dihexadecanoyl, n-C16:0) [cytosol] → ADP [cytosol] + H+ [cytosol] + Phosphatidylglycerol (dihexadecanoyl, n-C16:0) [extracellular space] + Phosphate [cytosol] | several | - | NEPG_00312-t26_1-p1 | -
Phosphatidylglycerol transport via ABC system (n-C12:0, periplasm) | ATP [cytosol] + H2O [cytosol] + Phosphatidylglycerol (didodecanoyl, n-C12:0) [cytosol] → ADP [cytosol] + H+ [cytosol] + Phosphatidylglycerol (didodecanoyl, n-C12:0) [extracellular space] + Phosphate [cytosol] | several | - | NEPG_00312-t26_1-p1 | -
Phosphatidylglycerophosphate transport via ABC system (n-C12:0, periplasm) | ATP [cytosol] + H2O [cytosol] + Phosphatidylglycerophosphate (didodecanoyl, n-C12:0) [cytosol] → ADP [cytosol] + H+ [cytosol] + Phosphatidylglycerophosphate (didodecanoyl, n-C12:0) [extracellular space] + Phosphate [cytosol] | several | - | NEPG_00312-t26_1-p1 | -
Phosphatidylglycerol transport via ABC system (n-C14:0, periplasm) | ATP [cytosol] + H2O [cytosol] + Phosphatidylglycerol (ditetradecanoyl, n-C14:0) [cytosol] → ADP [cytosol] + H+ [cytosol] + Phosphatidylglycerol (ditetradecanoyl, n-C14:0) [extracellular space] + Phosphate [cytosol] | several | - | NEPG_00312-t26_1-p1 | -
Phosphatidylglycerophosphate transport via ABC system (n-C14:1, periplasm) | ATP [cytosol] + H2O [cytosol] + Phosphatidylglycerophosphate (ditetradec-7-enoyl, n-C14:1) [cytosol] → ADP [cytosol] + H+ [cytosol] + Phosphatidylglycerophosphate (ditetradec-7-enoyl, n-C14:1) [extracellular space] + Phosphate [cytosol] | several | - | NEPG_00312-t26_1-p1 | -
Phosphatidylglycerol transport via ABC system (n-C18:1, periplasm) | ATP [cytosol] + H2O [cytosol] + Phosphatidylglycerol (dioctadec-11-enoyl, n-C18:1) [cytosol] → ADP [cytosol] + H+ [cytosol] + Phosphatidylglycerol (dioctadec-11-enoyl, n-C18:1) [extracellular space] + Phosphate [cytosol] | several | - | NEPG_00312-t26_1-p1 | -
Phosphatidylglycerophosphate transport via ABC system (n-C16:1, periplasm) | ATP [cytosol] + H2O [cytosol] + Phosphatidylglycerophosphate (dihexadec-9-enoyl, n-C16:1) [cytosol] → ADP [cytosol] + H+ [cytosol] + Phosphatidylglycerophosphate (dihexadec-9-enoyl, n-C16:1) [extracellular space] + Phosphate [cytosol] | several | - | NEPG_00312-t26_1-p1 | -
Sn-glycerol-3-phosphoethanolamine transport via ABC system (periplasm) | ATP [cytosol] + Sn-Glycero-3-phosphoethanolamine [extracellular space] + H2O [cytosol] → ADP [cytosol] + Sn-Glycero-3-phosphoethanolamine [cytosol] + H+ [cytosol] + Phosphate [cytosol] | several | - | NEPG_02025-t26_1-p1 | -
Phosphatidylglycerophosphate transport via ABC system (n-C18:0, periplasm) | ATP [cytosol] + H2O [cytosol] + Phosphatidylglycerophosphate (dioctadecanoyl, n-C18:0) [cytosol] → ADP [cytosol] + H+ [cytosol] + Phosphatidylglycerophosphate (dioctadecanoyl, n-C18:0) [extracellular space] + Phosphate [cytosol] | several | - | NEPG_00312-t26_1-p1 | -
KDO(2)-lipid IV A transport via ABC system (periplasm) | ATP [cytosol] + H2O [cytosol] + KDO(2)-lipid IV(A) [cytosol] → ADP [cytosol] + H+ [cytosol] + KDO(2)-lipid IV(A) [extracellular space] + Phosphate [cytosol] | several | - | NEPG_00312-t26_1-p1 | -
Phosphatidate transport via ABC system (n-C16:1, periplasm) | ATP [cytosol] + H2O [cytosol] + 1,2-dihexadec-9-enoyl-sn-glycerol 3-phosphate [cytosol] → ADP [cytosol] + H+ [cytosol] + 1,2-dihexadec-9-enoyl-sn-glycerol 3-phosphate [extracellular space] + Phosphate [cytosol] | several | - | NEPG_00312-t26_1-p1 | -
Fatty-acid-CoA ligase (tetradecanoate transport via vectoral Co-A coupling) | ATP [cytosol] + CoA [cytosol] + H+ [extracellular space] + Tetradecanoate (n-C14:0) [extracellular space] → AMP [cytosol] + H+ [cytosol] + Diphosphate [cytosol] + Tetradecanoyl-CoA (n-C14:0CoA) [cytosol] | several | - | NEPG_02049-t26_1-p1 | -
Phosphatidylethanolamine transport via ABC system (n-C14:1, periplasm) | ATP [cytosol] + H2O [cytosol] + Phosphatidylethanolamine (ditetradec-7-enoyl, n-C14:1) [cytosol] → ADP [cytosol] + H+ [cytosol] + Phosphatidylethanolamine (ditetradec-7-enoyl, n-C14:1) [extracellular space] + Phosphate [cytosol] | several | - | NEPG_00312-t26_1-p1 | -
Fatty-acid-CoA ligase (tetradecenoate transport via vectoral Co-A coupling) | ATP [cytosol] + CoA [cytosol] + H+ [extracellular space] + Tetradecenoate (n-C14:1) [extracellular space] → AMP [cytosol] + H+ [cytosol] + Diphosphate [cytosol] + Tetradecenoyl-CoA (n-C14:1CoA) [cytosol] | several | - | NEPG_02049-t26_1-p1 | -
Fatty-acid-CoA ligase (hexadecanoate transport via vectoral Co-A coupling) | ATP [cytosol] + CoA [cytosol] + H+ [extracellular space] + Hexadecanoate (n-C16:0) [extracellular space] → AMP [cytosol] + H+ [cytosol] + Palmitoyl-CoA (n-C16:0CoA) [cytosol] + Diphosphate [cytosol] | several | - | NEPG_02049-t26_1-p1 | -
Fatty-acid-CoA ligase (octadecenoate transport via vectoral Co-A coupling) | ATP [cytosol] + CoA [cytosol] + H+ [extracellular space] + Octadecenoate (n-C18:1) [extracellular space] → AMP [cytosol] + H+ [cytosol] + Octadecenoyl-CoA (n-C18:1CoA) [cytosol] + Diphosphate [cytosol] | several | - | NEPG_02049-t26_1-p1 | -
Phosphatidylglycerol transport via ABC system (n-C16:1, periplasm) | ATP [cytosol] + H2O [cytosol] + Phosphatidylglycerol (dihexadec-9-enoyl, n-C16:1) [cytosol] → ADP [cytosol] + H+ [cytosol] + Phosphatidylglycerol (dihexadec-9-enoyl, n-C16:1) [extracellular space] + Phosphate [cytosol] | several | - | NEPG_00312-t26_1-p1 | -
Fatty-acid-CoA ligase (hexanoate transport via vectoral Co-A coupling) | ATP [cytosol] + CoA [cytosol] + H+ [extracellular space] + Hexanoate (n-C6:0) [extracellular space] → AMP [cytosol] + H+ [cytosol] + Hexanoyl-CoA (n-C6:0CoA) [cytosol] + Diphosphate [cytosol] | several | - | NEPG_02049-t26_1-p1 | -
Phosphatidylglycerophosphate transport via ABC system (n-C16:0, periplasm) | ATP [cytosol] + H2O [cytosol] + Phosphatidylglycerophosphate (dihexadecanoyl, n-C16:0) [cytosol] → ADP [cytosol] + H+ [cytosol] + Phosphatidylglycerophosphate (dihexadecanoyl, n-C16:0) [extracellular space] + Phosphate [cytosol] | several | - | NEPG_00312-t26_1-p1 | -
Phosphatidylglycerophosphate transport via ABC system (n-C18:1, periplasm) | ATP [cytosol] + H2O [cytosol] + Phosphatidylglycerophosphate (dioctadec-11-enoyl, n-C18:1) [cytosol] → ADP [cytosol] + H+ [cytosol] + Phosphatidylglycerophosphate (dioctadec-11-enoyl, n-C18:1) [extracellular space] + Phosphate [cytosol] | several | - | NEPG_00312-t26_1-p1 | -
Phosphatidylglycerol transport via ABC system (n-C14:1, periplasm) | ATP [cytosol] + H2O [cytosol] + Phosphatidylglycerol (ditetradec-7-enoyl, n-C14:1) [cytosol] → ADP [cytosol] + H+ [cytosol] + Phosphatidylglycerol (ditetradec-7-enoyl, n-C14:1) [extracellular space] + Phosphate [cytosol] | several | - | NEPG_00312-t26_1-p1 | -
Phosphatidylglycerol transport via ABC system (n-C18:0, periplasm) | ATP [cytosol] + H2O [cytosol] + Phosphatidylglycerol (dioctadecanoyl, n-C18:0) [cytosol] → ADP [cytosol] + H+ [cytosol] + Phosphatidylglycerol (dioctadecanoyl, n-C18:0) [extracellular space] + Phosphate [cytosol] | several | - | NEPG_00312-t26_1-p1 | -
Phosphatidylglycerophosphate transport via ABC system (n-C14:0, periplasm) | ATP [cytosol] + H2O [cytosol] + Phosphatidylglycerophosphate (ditetradecanoyl, n-C14:0) [cytosol] → ADP [cytosol] + H+ [cytosol] + Phosphatidylglycerophosphate (ditetradecanoyl, n-C14:0) [extracellular space] + Phosphate [cytosol] | several | - | NEPG_00312-t26_1-p1 | -
Fatty-acid-CoA ligase (decanoate transport via vectoral Co-A coupling) | ATP [cytosol] + CoA [cytosol] + Decanoate (n-C10:0) [extracellular space] + H+ [extracellular space] → AMP [cytosol] + Decanoyl-CoA (n-C10:0CoA) [cytosol] + H+ [cytosol] + Diphosphate [cytosol] | several | - | NEPG_02049-t26_1-p1 | -
Lipid (cold) A transport via ABC system (periplasm) | ATP [cytosol] + H2O [cytosol] + Cold adapted KDO(2)-lipid (A) [cytosol] → ADP [cytosol] + H+ [cytosol] + Cold adapted KDO(2)-lipid (A) [extracellular space] + Phosphate [cytosol] | several | - | NEPG_00312-t26_1-p1 | -
Fatty-acid-CoA ligase (hexadecenoate transport via vectoral Co-A coupling) | ATP [cytosol] + CoA [cytosol] + H+ [extracellular space] + Hexadecenoate (n-C16:1) [extracellular space] → AMP [cytosol] + H+ [cytosol] + Hexadecenoyl-CoA (n-C16:1CoA) [cytosol] + Diphosphate [cytosol] | several | - | NEPG_02049-t26_1-p1 | -
Lipid A transport via ABC system (periplasm) | ATP [cytosol] + H2O [cytosol] + KDO(2)-lipid (A) [cytosol] → ADP [cytosol] + H+ [cytosol] + KDO(2)-lipid (A) [extracellular space] + Phosphate [cytosol] | several | - | NEPG_00312-t26_1-p1 | -
Fatty-acid-CoA ligase (octadecanoate transport via vectoral Co-A coupling) | ATP [cytosol] + CoA [cytosol] + H+ [extracellular space] + Octadecanoate (n-C18:0) [extracellular space] → AMP [cytosol] + H+ [cytosol] + Diphosphate [cytosol] + Stearoyl-CoA (n-C18:0CoA) [cytosol] | several | - | NEPG_02049-t26_1-p1 | -
Sn-glycerol-3-phosphoethanolamine transport via ABC system (periplasm) | ATP [cytosol] + Sn-Glycero-3-phospho-1-inositol [extracellular space] + H2O [cytosol] → ADP [cytosol] + Sn-Glycero-3-phospho-1-inositol [cytosol] + H+ [cytosol] + Phosphate [cytosol] | several | - | NEPG_02025-t26_1-p1 | -
Sn-glycerol-3-phosphoserine transport via ABC system (periplasm) | ATP [cytosol] + Glycerophosphoserine [extracellular space] + H2O [cytosol] → ADP [cytosol] + Glycerophosphoserine [cytosol] + H+ [cytosol] + Phosphate [cytosol] | several | - | NEPG_02025-t26_1-p1 | -
Chromate transport via ABC system (periplasm) | ATP [cytosol] + Chromate [extracellular space] + H2O [cytosol] → ADP [cytosol] + Chromate [cytosol] + H+ [cytosol] + Phosphate [cytosol] | several | - | NEPG_02138-t26_1-p1 | -
Iron (III) transport via ABC system (GTP) (periplasm) | Iron (Fe3+) [extracellular space] + GTP [cytosol] + H2O [cytosol] → Iron (Fe3+) [cytosol] + GDP [cytosol] + H+ [cytosol] + Phosphate [cytosol] | several | - | NEPG_02352-t26_1-p1 | -
Geobacter metallireucens modelified lipid A transport via ABC system (periplasm) | ATP [cytosol] + H2O [cytosol] + Heptosyl-glucosyl-heptosyl-heptosyl-kdo2-lipidA [cytosol] → ADP [cytosol] + H+ [cytosol] + Heptosyl-glucosyl-heptosyl-heptosyl-kdo2-lipidA [extracellular space] + Phosphate [cytosol] | several | - | NEPG_00312-t26_1-p1 | -
Geobacter metallireucens modelified lipid A transport via ABC system (periplasm) | ATP [cytosol] + H2O [cytosol] + Heptosyl-glucosyl-heptosyl-heptosyl-kdo2-lipidA (glucosediamine) [cytosol] → ADP [cytosol] + H+ [cytosol] + Heptosyl-glucosyl-heptosyl-heptosyl-kdo2-lipidA (glucosediamine) [extracellular space] + Phosphate [cytosol] | several | - | NEPG_00312-t26_1-p1 | -
Tungstate transport via ABC system (periplasm) | ATP [cytosol] + H2O [cytosol] + Tungstate [extracellular space] → ADP [cytosol] + H+ [cytosol] + Phosphate [cytosol] + Tungstate [cytosol] | several | - | NEPG_02138-t26_1-p1 | -
Phosphatidate transport via ABC system (n-C12:0, periplasm) | ATP [cytosol] + H2O [cytosol] + 1,2-didodecanoyl-sn-glycerol 3-phosphate [cytosol] → ADP [cytosol] + H+ [cytosol] + 1,2-didodecanoyl-sn-glycerol 3-phosphate [extracellular space] + Phosphate [cytosol] | several | - | NEPG_00312-t26_1-p1 | -
Phosphatidate transport via ABC system (n-C18:0, periplasm) | ATP [cytosol] + H2O [cytosol] + 1,2-dioctadecanoyl-sn-glycerol 3-phosphate [cytosol] → ADP [cytosol] + H+ [cytosol] + 1,2-dioctadecanoyl-sn-glycerol 3-phosphate [extracellular space] + Phosphate [cytosol] | several | - | NEPG_00312-t26_1-p1 | -
Phosphatidate transport via ABC system (n-C18:1, periplasm) | ATP [cytosol] + H2O [cytosol] + 1,2-dioctadec-11-enoyl-sn-glycerol 3-phosphate [cytosol] → ADP [cytosol] + H+ [cytosol] + 1,2-dioctadec-11-enoyl-sn-glycerol 3-phosphate [extracellular space] + Phosphate [cytosol] | several | - | NEPG_00312-t26_1-p1 | -
Sulfite transport via ABC system (periplasm) | ATP [cytosol] + H2O [cytosol] + Sulfite [extracellular space] → ADP [cytosol] + H+ [cytosol] + Phosphate [cytosol] + Sulfite [cytosol] | several | - | NEPG_02138-t26_1-p1 | -
Phosphatidylethanolamine transport via ABC system (n-C12:0, periplasm) | ATP [cytosol] + H2O [cytosol] + Phosphatidylethanolamine (didodecanoyl, n-C12:0) [cytosol] → ADP [cytosol] + H+ [cytosol] + Phosphatidylethanolamine (didodecanoyl, n-C12:0) [extracellular space] + Phosphate [cytosol] | several | - | NEPG_00312-t26_1-p1 | -
Phosphatidylethanolamine transport via ABC system (n-C18:0, periplasm) | ATP [cytosol] + H2O [cytosol] + Phosphatidylethanolamine (dioctadecanoyl, n-C18:0) [cytosol] → ADP [cytosol] + H+ [cytosol] + Phosphatidylethanolamine (dioctadecanoyl, n-C18:0) [extracellular space] + Phosphate [cytosol] | several | - | NEPG_00312-t26_1-p1 | -
Phosphatidylethanolamine transport via ABC system (n-C18:1, periplasm) | ATP [cytosol] + H2O [cytosol] + Phosphatidylethanolamine (dioctadec-11-enoyl, n-C18:1) [cytosol] → ADP [cytosol] + H+ [cytosol] + Phosphatidylethanolamine (dioctadec-11-enoyl, n-C18:1) [extracellular space] + Phosphate [cytosol] | several | - | NEPG_00312-t26_1-p1 | -
Protein_t | protein [cytosol] → protein [extracellular] | several | - | - | -
Acetoin transport via ABC system | R Acetoin [extracellular space] + ATP [cytosol] + H2O [cytosol] → R Acetoin [cytosol] + ADP [cytosol] + H+ [cytosol] + Phosphate [cytosol] | several | - | NEPG_01932-t26_1-p1 | -
Acetoin efflux  via ABC system | R Acetoin [cytosol] + ATP [cytosol] + H2O [cytosol] → R Acetoin [extracellular space] + ADP [cytosol] + H+ [cytosol] + Phosphate [cytosol] | several | - | NEPG_01932-t26_1-p1 | -
Copper export via ATPase | ATP [cytosol] + Copper [cytosol] + H2O [cytosol] → ADP [cytosol] + Copper [extracellular space] + H+ [cytosol] + Phosphate [cytosol] | several | 3.6.3.4 | NEPG_01982-t26_1-p1 | -
Copper transport via ABC system | ATP [cytosol] + Copper [extracellular space] + H2O [cytosol] → ADP [cytosol] + Copper [cytosol] + H+ [cytosol] + Phosphate [cytosol] | several | 3.6.3.4 | - | -

Genes: NEPG_02576-t26_1-p1, NEPG_01932-t26_1-p1, NEPG_01982-t26_1-p1, NEPG_02138-t26_1-p1, NEPG_02025-t26_1-p1, NEPG_00203-t26_1-p1, NEPG_01335-t26_1-p1, NEPG_01744-t26_1-p1, NEPG_00976-t26_1-p1, NEPG_00312-t26_1-p1, NEPG_02049-t26_1-p1, NEPG_02352-t26_1-p1

Subsystem: Transport